Cardiolipin Biosynthesis CL(14:1(11Z)/14:1(9Z)/16:1(11Z)/20:0) (PW009592)

Organism: Saccharomyces cerevisiae S288C
Source: YMDB

Metabolites:
Coenzyme A; Glycerol 3-phosphate; Pyrophosphate; LPA(16:0/0:0); Cytidine triphosphate; Palmityl-CoA; Dihydroxyacetone phosphate; Cytidine monophosphate; NADPH; NADP; hexadec-2-enoyl-CoA; palmitoyl-CoA; hydron; water; phosphate; PA(16:0/16:1(9Z)); CL(14:1(11Z)/14:1(9Z)/16:1(11Z)/20:0); 1-MLCL(0:0/16:0/16:0/16:0); 2-MLCL(16:0/16:0/16:0/0:0); CDP-DG(14:1(11Z)/14:1(9Z)); CDP-DG(16:1(11Z)/20:0); PA(14:1(11Z)/14:1(9Z)); PGP(16:0/16:0); PG(16:0/16:0); Glycerone phosphate